Pathway: Tyrosine metabolism - Lactiplantibacillus plantarum 16
KEGG pathway lpz00350
Organism: Lactiplantibacillus plantarum 16 (Prokaryotes > Bacteria > Bacilli > Lactiplantibacillus)
Derived from the reference map by orthology, which does not show that the pathway is active here.
Class: Metabolism > Amino acid metabolism

## Reactions
L-Tyrosine <=> 3-(4-Hydroxyphenyl)pyruvate. L-Tyrosine + 2-Oxoglutarate <=> 3-(4-Hydroxyphenyl)pyruvate + L-Glutamate (R00734, EC 2.6.1.9). Catalysed by histidinol-phosphate aminotransferase: Lp16_2024.
4-Hydroxyphenylacetaldehyde => 4-Hydroxyphenylethanol. 4-Hydroxyphenylethanol + NAD+ <=> 4-Hydroxyphenylacetaldehyde + NADH + H+ (R04304, EC 1.1.1.90). Catalysed by aryl-alcohol dehydrogenase: Lp16_2405, Lp16_G006.
2-Hydroxyhepta-2,4-dienedioate => 2,4-Dihydroxyhept-2-enedioate. 2-Hydroxyhepta-2,4-dienedioate + H2O <=> 2,4-Dihydroxyhept-2-enedioate (R06897, EC 4.2.1.-). Catalysed by 2-oxo-hept-3-ene-1,7-dioate hydratase: Lp16_2823.
Succinate semialdehyde => Succinate. Succinate semialdehyde + NAD+ + H2O <=> Succinate + NADH + H+ (R00713, EC 1.2.1.16). Catalysed by succinate-semialdehyde dehydrogenase / glutarate-semialdehyde dehydrogenase: Lp16_2435.
Succinate semialdehyde => Succinate. Succinate semialdehyde + NADP+ + H2O <=> Succinate + NADPH + H+ (R00714, EC 1.2.1.16, 1.2.1.79). Catalysed by succinate-semialdehyde dehydrogenase / glutarate-semialdehyde dehydrogenase: Lp16_2435.
2-Oxohept-3-enedioate => 2,4-Dihydroxyhept-2-enedioate. 2-Oxohept-3-enedioate + H2O <=> 2,4-Dihydroxyhept-2-enedioate (R04132, EC 4.2.1.-). Catalysed by 2-oxo-hept-3-ene-1,7-dioate hydratase: Lp16_2823.
3,4-Dihydroxyphenylethyleneglycol <=> 3,4-Dihydroxymandelaldehyde. 3,4-Dihydroxyphenylethyleneglycol + NAD+ <=> 3,4-Dihydroxymandelaldehyde + NADH + H+ (R04880, EC 1.1.1.1). Catalysed by acetaldehyde dehydrogenase / alcohol dehydrogenase: Lp16_2819, Lp16_0292.
